# Degradation of flavonoids - Escherichia coli O150:H5 SE15 (commensal)
KEGG pathway ese00946
Organism: Escherichia coli O150:H5 SE15 (commensal) (Prokaryotes > Bacteria > Enterobacteria > Escherichia)
Projected from a reference pathway through KEGG orthologs, so not all of it need apply to this organism.
Class: Metabolism > Biosynthesis of other secondary metabolites

[Reactions]
* Daidzin => Daidzein. Daidzin + H2O <=> Daidzein + beta-D-Glucose (R13051, EC 3.2.1.21). Catalysed by beta-glucosidase: ECSF_2015.
* Genistin => Genistein. Genistin + H2O <=> Genistein + beta-D-Glucose (R13052, EC 3.2.1.21). Catalysed by beta-glucosidase: ECSF_2015.
* Isoquercitrin => Quercetin. Isoquercitrin + H2O <=> Quercetin + beta-D-Glucose (R13065, EC 3.2.1.21). Catalysed by beta-glucosidase: ECSF_2015.
* Naringenin 7-O-beta-D-glucoside => Naringenin. Naringenin 7-O-beta-D-glucoside + H2O <=> Naringenin + beta-D-Glucose (R13081, EC 3.2.1.21). Catalysed by beta-glucosidase: ECSF_2015.
